kegg_model (ArnaudBelcour/kegg2bipartitegraph): Tyrosine degradation, tyrosine => homogentisate
Organism: an organism or community that the file does not name
6 reactions and 18 genes.

1. L-tyrosine:oxygen oxidoreductase (deaminating) (R00729)
   L-Tyrosine + H2O + Oxygen -> 3-(4-Hydroxyphenyl)pyruvate + Ammonia + Hydrogen peroxide  (cytosol)
   Genes: K03334

2. 4-hydroxyphenylpyruvate:oxygen oxidoreductase (hydroxylating,decarboxylating) (R02521)
   3-(4-Hydroxyphenyl)pyruvate + Oxygen -> Homogentisate + CO2  (cytosol)
   Genes: K00457

3. homogentisate:oxygen 1,2-oxidoreductase (decyclizing) (R02519)
   Homogentisate + Oxygen -> 4-Maleylacetoacetate  (cytosol)
   Genes: K00451

4. 4-maleylacetoacetate cis-trans-isomerase (R03181)
   4-Maleylacetoacetate -> 4-Fumarylacetoacetate  (cytosol)
   Genes: K01800

5. 4-fumarylacetoacetate fumarylhydrolase (R01364)
   Acetoacetate + Fumarate -> 4-Fumarylacetoacetate + H2O  (cytosol)
   Genes: K01555 or K16171

6. L-tyrosine:2-oxoglutarate aminotransferase (R00734)
   L-Tyrosine + 2-Oxoglutarate -> 3-(4-Hydroxyphenyl)pyruvate + L-Glutamate  (cytosol)
   Genes: K00811 or K00812 or K00813 or K00815 or K00817 or K00832 or K00838 or K05821 or K11358 or K14454 or K14455 or K15849

Genes: K03334, K00457, K01555, K16171, K00811, K00812, K00813, K00815, K00817, K00832, K00838, K05821, K11358, K14454, K14455, K15849, K01800, K00451